# Pantothenate and CoA biosynthesis - Methylobacterium sp. NMS14P
KEGG pathway mens00770
Organism: Methylobacterium sp. NMS14P (Prokaryotes > Bacteria > Alphaproteobacteria > Methylobacterium)
The steps and any description are KEGG's general ones. This genome's genes are matched to them by orthology.
Only part of this genome's gene assignments is listed here.
Class: Metabolism > Metabolism of cofactors and vitamins

[Coenzyme A biosynthesis, pantothenate => CoA (module M00120, complete in this genome)]
(1) Pantothenate => D-4'-Phosphopantothenate. ATP + Pantothenate <=> ADP + D-4'-Phosphopantothenate (R03018, EC 2.7.1.33). Catalysed by type I pantothenate kinase: coaA (LOK46_05320).
(2) D-4'-Phosphopantothenate => (R)-4'-Phosphopantothenoyl-L-cysteine. Reaction R04230 or R04231.
(3) (R)-4'-Phosphopantothenoyl-L-cysteine => Pantetheine 4'-phosphate. Reaction R03269.
(4) Pantetheine 4'-phosphate <=> Dephospho-CoA. ATP + Pantetheine 4'-phosphate <=> Diphosphate + Dephospho-CoA (R03035, EC 2.7.7.3). Catalysed by pantetheine-phosphate adenylyltransferase: coaD (LOK46_11625).
(5) Dephospho-CoA => CoA. ATP + Dephospho-CoA <=> ADP + CoA (R00130, EC 2.7.1.24). Catalysed by dephospho-CoA kinase: coaE (LOK46_23010).

[Further reactions]
* 3-Methyl-2-oxobutanoic acid => 2-Dehydropantoate. 5,10-Methylenetetrahydrofolate + 3-Methyl-2-oxobutanoic acid + H2O <=> Tetrahydrofolate + 2-Dehydropantoate (R01226, EC 2.1.2.11). Catalysed by 3-methyl-2-oxobutanoate hydroxymethyltransferase: panB (LOK46_10285), panB (LOK46_14190).
* (R)-Pantoate + beta-Alanine => Pantothenate. ATP + (R)-Pantoate + beta-Alanine <=> AMP + Diphosphate + Pantothenate (R02473, EC 6.3.2.1). Catalysed by pantoate--beta-alanine ligase: panC (LOK46_22265).
* Pantetheine 4'-phosphate <=> Dephospho-CoA. Dephospho-CoA + H2O <=> Pantetheine 4'-phosphate + AMP (R03036, EC 3.6.1.9). Catalysed by nucleoside triphosphate diphosphatase: mazG (LOK46_08780).
* CoA + Apo-[acyl-carrier protein] => Acyl-carrier protein + Adenosine 3',5'-bisphosphate. CoA + Apo-[acyl-carrier protein] <=> Adenosine 3',5'-bisphosphate + Acyl-carrier protein (R01625, EC 2.7.8.7). Catalysed by holo-[acyl-carrier protein] synthase: acpS (LOK46_18345).
* Pyruvate => (S)-2-Acetolactate. (S)-2-Acetolactate + CO2 <=> 2 Pyruvate (R00226, EC 2.2.1.6). Catalysed by acetolactate synthase I/II/III large subunit: LOK46_11460; acetolactate synthase I/III small subunit: ilvN (LOK46_27870).
* (S)-2-Acetolactate => (R)-2,3-Dihydroxy-3-methylbutanoate. (R)-2,3-Dihydroxy-3-methylbutanoate + NADP+ <=> (S)-2-Acetolactate + NADPH + H+ (R04439, EC 1.1.1.86). Catalysed by ketol-acid reductoisomerase: ilvC (LOK46_27885).
* (R)-2,3-Dihydroxy-3-methylbutanoate => 3-Methyl-2-oxobutanoic acid. (R)-2,3-Dihydroxy-3-methylbutanoate <=> 3-Methyl-2-oxobutanoic acid + H2O (R04441, EC 4.2.1.9). Catalysed by dihydroxy-acid dehydratase: ilvD (LOK46_15400), ilvD (LOK46_15780).
* 5,6-Dihydrouracil => 3-Ureidopropionate. 5,6-Dihydrouracil + H2O <=> 3-Ureidopropionate (R02269, EC 3.5.2.2). Catalysed by dihydropyrimidinase: hydA (LOK46_20805).
* 3-Ureidopropionate => beta-Alanine. 3-Ureidopropionate + H2O <=> beta-Alanine + CO2 + Ammonia (R00905, EC 3.5.1.6). Catalysed by beta-ureidopropionase / N-carbamoyl-L-amino-acid hydrolase: LOK46_02380, LOK46_30830.
* Pantetheine => Pantetheine 4'-phosphate. ATP + Pantetheine <=> ADP + Pantetheine 4'-phosphate (R02971, EC 2.7.1.33). Catalysed by type I pantothenate kinase: coaA.
* N-((R)-Pantothenoyl)-L-cysteine => (R)-4'-Phosphopantothenoyl-L-cysteine. ATP + N-((R)-Pantothenoyl)-L-cysteine <=> ADP + (R)-4'-Phosphopantothenoyl-L-cysteine (R04391, EC 2.7.1.33). Catalysed by type I pantothenate kinase: coaA.

[Modules complete in this genome]
* Valine/isoleucine biosynthesis, pyruvate => valine / 2-oxobutanoate => isoleucine (M00019)
* Coenzyme A biosynthesis, pantothenate => CoA (M00120)
